1639.993 (emmamglass/PATHGENN): Phenylalanine, tyrosine and tryptophan biosynthesis
Organism: Listeria monocytogenes
19 reactions and 29 genes.
The model file names no subsystems; reactions are grouped by the subsystem or pathway that their identifiers have in BiGG, VMH, KEGG or MetaCyc, so a group may be only a fragment of its pathway.
The model names genes by KEGG entries, such as spt:SPA1000. These are probably homologs, not this organism's own genes.

1. L-Arogenate hydro-lyase (decarboxylating) (rxn19253_c), EC 4.2.1.51, 4.2.1.91
   Pretyrosine + H+ → L-Phenylalanine + H2O + CO2  (cytosol)
   Genes: spt:SPA1000 or mmes:MMSR116_04655 or lmo:lmo1536 or haa:A5892_18630 or ror:RORB6_24320

2. Dahpsyn-Rxn.N (rxn38069_c), EC 2.5.1.54, 4.1.2.15
   H2O + Phosphoenolpyruvate + D-Erythrose4-phosphate → DAHP + Phosphate  (cytosol)
   Genes: lmo:lmo1600

3. 3-Dehydroquinate-Synthase-Rxn.D (rxn32559_c), EC 4.2.3.4
   DAHP → 5-Dehydroquinate + Phosphate  (cytosol)
   Genes: lmt:LMRG_01074

4. 3-DEHYDROQUINATE-DEHYDRATASE-RXN (rxn30580_c), EC 4.2.1.10
   5-Dehydroquinate ⇌ H2O + 3-Dehydroshikimate  (cytosol)
   Genes: puv:PUV_21100 or lmt:LMRG_00172

5. Shikimate 5-Dehydrogenase (rxn27110_c), EC 1.1.1.25, 1.1.1.282
   Shikimate + NADP ⇌ 3-Dehydroshikimate + NADPH + H+  (cytosol)
   Genes: lmt:LMRG_01596 or lmt:LMRG_00943 or lmo:lmo0490 or puv:PUV_21100

6. L-arogenate:2-oxoglutarate aminotransferase (rxn37694_c), EC 2.6.1.57, 2.6.1.78
   Oxaloacetate + Pretyrosine ⇌ L-Aspartate + Prephenate  (cytosol)
   Genes: mdv:C5Q96_00430

7. Prephenate Dehydratase (rxn33346_c), EC 4.2.1.51, 4.2.1.91
   Prephenate + H+ → Phenylpyruvate + H2O + CO2  (cytosol)
   Genes: spt:SPA1000 or mmes:MMSR116_04655 or lmo:lmo1536 or haa:A5892_18630 or ror:RORB6_24320

8. Prephenate Dehydrogenase (rxn33078_c), EC 1.3.1.12
   NAD + Prephenate → NADH + CO2 + p-hydroxyphenylpyruvate  (cytosol)
   Genes: lmt:LMRG_01071

9. ATP:shikimate 3-phosphotransferase (rxn38710_c), EC 2.7.1.71
   ATP + Shikimate ⇌ ADP + H+ + 3-phosphoshikimate  (cytosol)
   Genes: lmn:LM5578_1949

10. 3-Phosphoshikimate 1-Carboxyvinyltransferase (rxn33166_c), EC 2.5.1.19
   3-phosphoshikimate + Phosphoenolpyruvate → 5-O--1-Carboxyvinyl-3-phosphoshikimate + Phosphate  (cytosol)
   Genes: lmt:LMRG_01070 or emg:BBD33_02220

11. Chorismate Synthase (rxn32460_c), EC 4.2.3.5
   5-O--1-Carboxyvinyl-3-phosphoshikimate → Phosphate + Chorismate  (cytosol)
   Genes: lmo:lmo1928

12. Chorismate Mutase (rxn33299_c), EC 5.4.99.5
   Chorismate → Prephenate  (cytosol)
   Genes: lmo:lmo1600 or lmo:lmo1926

13. ANS (rxn38043_c), EC 4.1.3.27
   L-Glutamine + Chorismate → Pyruvate + L-Glutamate + H+ + Anthranilate  (cytosol)
   Genes: lmo:lmo1633 or sen:SACE_5354 or lmn:LM5578_0110 or lmo:lmo1632

14. ANPRT (rxn38274_c), EC 2.4.2.18
   Anthranilate + PRPP → N-5-phosphoribosyl-anthranilate + PPi + H+  (cytosol)
   Genes: lmo:lmo1631 or daa:AKL17_1428

15. Pra Isomerase (rxn28082_c), EC 5.3.1.24
   N-5-phosphoribosyl-anthranilate ⇌ 1-(2-carboxyphenylamino)-1-deoxyribulose 5-phosphate  (cytosol)
   Genes: lmo:lmo1629

16. 1-(2-Carboxyphenylamino)-1-deoxy-D-ribulose-5-phosphate (rxn33706_c), EC 4.1.1.48
   1-(2-carboxyphenylamino)-1-deoxyribulose 5-phosphate + H+ → Indoleglycerol phosphate + H2O + CO2  (cytosol)
   Genes: lmo:lmo1630

17. (1S,2R)-1-C-(Indol-3-Yl)Glycerol 3-Phosphate D-Glyceraldehyde-3-Phosphate-Lyase (rxn33281_c), EC 4.1.2.8, 4.2.1.20
   Indoleglycerol phosphate ⇌ indol + Glyceraldehyde3-phosphate  (cytosol)
   Genes: lmo:lmo1627 or lmo:lmo1628

18. L-Serine hydro-lyase (adding indoleglycerol-phosphate) (rxn30979_c), EC 4.2.1.122, 4.2.1.20
   L-Serine + indol → L-Tryptophan + H2O  (cytosol)
   Genes: lmo:lmo1627 or lmo:lmo1628

19. Chorismate Pyruvate-Lyase (Amino-Accepting; Anthranilate-Forming) (rxn32242_c), EC 4.1.3.27
   NH3 + Chorismate → H2O + Pyruvate + H+ + Anthranilate  (cytosol)
   Genes: lmo:lmo1633 or sen:SACE_5354 or lmn:LM5578_0110 or lmo:lmo1632

Genes: spt:SPA1000, mmes:MMSR116_04655, lmo:lmo1536, haa:A5892_18630, ror:RORB6_24320, lmo:lmo1600, lmo:lmo1926, lmo:lmo1631, daa:AKL17_1428, lmo:lmo1630, lmt:LMRG_01070, emg:BBD33_02220, lmo:lmo1633, sen:SACE_5354, lmn:LM5578_0110, lmo:lmo1632, lmt:LMRG_01596, lmt:LMRG_00943, lmo:lmo0490, puv:PUV_21100, lmo:lmo1627, lmo:lmo1628, lmt:LMRG_01074, mdv:C5Q96_00430, lmo:lmo1928, lmo:lmo1629, lmt:LMRG_01071, lmn:LM5578_1949, lmt:LMRG_00172